Lactobacillus plantarum strain Nizo1837 (Tjmoutinho/Lactobacillus): Taurine and hypotaurine metabolism
Organism: Lactiplantibacillus plantarum
3 reactions and 6 genes.
The model file names no subsystems; reactions are grouped by the subsystem or pathway that their identifiers have in BiGG, VMH, KEGG or MetaCyc, so a group may be only a fragment of its pathway.

1. ATP:acetate phosphotransferase, EC 2.7.2.1, 2.7.2.15
   ATP + Acetate ⇌ ADP + Acetylphosphate  (cytosol)
   Genes: 1590_._264_._peg_._3251 or 1590_._264_._peg_._427 or 1590_._264_._peg_._511

2. acetyl-CoA:phosphate acetyltransferase, EC 2.3.1.8
   Phosphate + Acetyl-CoA ⇌ CoA + Acetylphosphate  (cytosol)
   Genes: 1590_._264_._peg_._2509

3. L-arginine:taurine amidinotransferase, EC 2.1.4.1
   L-Arginine + Taurine ⇌ Ornithine + Taurocyamine  (cytosol)
   Genes: 1590_._264_._peg_._1250 or 1590_._264_._peg_._3032